Reactions with no subsystem in an organism or community that the file does not name
Subsystem of Genome-scale model of Yarrowia lipolytica (edkerk/YarrowiaLipolytica-GEM), a genome-scale metabolic model of an organism or community that the file does not name. It holds 75 reactions.

1. NAD diphosphatase (764)
   NAD + H2O → 2 H+ + AMP + NMN  (peroxisome)

2. NAD synthase (769)
   ATP + H2O + deamido-NAD(+) + L-glutamine ⇌ AMP + diphosphate + H+ + NAD + L-glutamate  (nucleus)

3. nicotinamide-nucleotide adenylyltransferase (784)
   ATP + H+ + NMN → diphosphate + NAD  (nucleus)

4. nucleoside diphosphatase (791)
   H2O + UDP → H+ + phosphate + UMP  (Golgi)

5. nucleoside-diphosphatase (GDP), Golgi (810)
   GDP + H2O → H+ + phosphate + GMP  (Golgi)

6. poylamine oxidase (937)
   H2O + oxygen + spermine → 3-aminopropanal + hydrogen peroxide + spermidine  (cytoplasm)

7. spermidine acetyltransferase (2050)
   acetyl-CoA + spermidine → H+ + CoA + N(1)-acetylspermidine  (cytoplasm)

8. polyamine oxidase (929)
   H2O + oxygen + N(1)-acetylspermidine → 3-aminopropanal + hydrogen peroxide + N-acetylputrescine  (cytoplasm)

9. reduced glutathione via ABC system (964)
   H2O [cytoplasm] + ATP [cytoplasm] + glutathione [cytoplasm] → H+ [cytoplasm] + phosphate [cytoplasm] + ADP [cytoplasm] + glutathione [vacuole]

10. ribonucleotide reductase (975), EC 1.17.4.1
   ADP + TRX1 → H2O + dADP + TRX1-disulphide  (nucleus)

11. ribonucleotide reductase (977), EC 1.17.4.1
   TRX1 + CDP → H2O + TRX1-disulphide + dCDP  (nucleus)

12. ribonucleotide reductase (979), EC 1.17.4.1
   TRX1 + GDP → H2O + TRX1-disulphide + dGDP  (nucleus)

13. taurcholate via ABC system (1028)
   H2O [cytoplasm] + ATP [cytoplasm] + taurocholic acid [cytoplasm] → H+ [cytoplasm] + phosphate [cytoplasm] + ADP [cytoplasm] + taurocholic acid [vacuole]

14. thiamin diphosphatase (1032)
   2 H2O + TDP → 2 phosphate + H+ + thiamine  (extracellular)

15. UDP-glucose:ergosterol glucosyltransferase (1068)
   UDP-D-glucose + ergosterol → H+ + UDP + ergosterol 3-beta-D-glucoside  (cytoplasm)

16. UMP kinase (1073)
   ATP + UMP → ADP + UDP  (nucleus)

17. uridylate kinase (dUMP) (1080)
   ATP + dUMP → ADP + dUDP  (nucleus)

18. 4-amino-5-hydroxymethyl-2-methylpyrimidine synthetase (1603)
   2 H+ + 5'-phosphoribosyl-5-aminoimidazole → phosphate + 4-amino-5-hydroxymethyl-2-methylpyrimidine + glycolaldehyde  (cytoplasm)

19. 5-formethyltetrahydrofolate cyclo-ligase (1623)
   ATP + 5-formyltetrahydrofolic acid → phosphate + ADP + 5,10-methenyl-THF  (mitochondrion)

20. 5-formyltetrahydrofolate:10-formyltetrahydrofolate isomerase (1624)
   H2O + ATP + 5-formyltetrahydrofolic acid → H+ + phosphate + ADP + 10-formyl-THF  (cytoplasm)

21. cholestenol delta-isomerase, lumped reaction (1682)
   oxygen + S-adenosyl-L-methionine + zymosterol → H+ + 2 H2O + S-adenosyl-L-homocysteine + ergosta-5,7,22,24(28)-tetraen-3beta-ol  (cytoplasm)

22. chorismate pyruvate lyase (1685)
   chorismate → pyruvate + 4-hydroxybenzoate  (cytoplasm)

23. CMP nucleosidase (1690)
   H2O + CMP → cytosine + ribose-5-phosphate  (cytoplasm)

24. yUMP synthetase (1095)
   uracil + ribose-5-phosphate ⇌ H2O + pseudouridine 5'-phosphate  (cytoplasm)

25. thiazole phosphate synthesis (ribose 5-phosphate) (2070)
   H+ + L-glycine + L-cysteine + O-acetyl-L-homoserine + ribose-5-phosphate → pyruvate + 3 H2O + ammonium + CO2 + gamma-aminobutyrate + acetate + 4-methyl-5-(2-phosphonooxyethyl)thiazole  (cytoplasm)

26. ATP deamination (1722)
   H+ + H2O + ATP → ammonium + ITP  (cytoplasm)

27. dATP deamination (1723)
   H+ + H2O + dATP → ammonium + dITP  (cytoplasm)

28. ADP deamination (1724)
   H+ + H2O + ADP → ammonium + IDP  (cytoplasm)

29. dADP deamination (1725)
   H+ + H2O + dADP → ammonium + dIDP  (cytoplasm)

30. diamine transaminase (1739)
   acetyl-CoA + spermine → H+ + CoA + N(1)-acetylspermine  (cytoplasm)

31. poylamine oxidase (936)
   H2O + oxygen + N(1)-acetylspermine → 3-aminopropanal + hydrogen peroxide + N(1)-acetylspermidine  (cytoplasm)

32. dihydroneopterin triphosphate pyrophosphatase (1744)
   H2O + 7,8-dihydroneopterin 3'-triphosphate → H+ + diphosphate + 7,8-dihydroneopterin 3'-phosphate  (cytoplasm)

33. fructose-1-phosphate kinase (1797)
   ATP + D-fructose 1-phosphate → H+ + ADP + D-fructose 1,6-bisphosphate  (cytoplasm)

34. guanosine kinase (1821)
   ATP + guanosine → H+ + GMP + ADP  (cytoplasm)

35. yeast 8 biomass pseudoreaction (4041)
   1.1348 (1-6)-beta-D-glucan [cell envelope] + 59.276 H2O [cytoplasm] + 0.046 AMP [cytoplasm] + 0.0036 dAMP [cytoplasm] + 0.046 GMP [cytoplasm] + 0.0447 CMP [cytoplasm] + 59.276 ATP [cytoplasm] + 0.0599 UMP [cytoplasm] + 0.4588 Ala-tRNA(Ala) [cytoplasm] + 0.0234 trehalose [cytoplasm] + 0.1607 Arg-tRNA(Arg) [cytoplasm] + 0.1017 Asn-tRNA(Asn) [cytoplasm] + 0.2975 Asp-tRNA(Asp) [cytoplasm] + 1e-06 chitin [cytoplasm] + 0.0066 Cys-tRNA(Cys) [cytoplasm] + 0.0024 dCMP [cytoplasm] + 0.0024 dGMP [cytoplasm] + 0.0036 dTMP [cytoplasm] + 0.5185 glycogen [cytoplasm] + 0.1054 Gln-tRNA(Gln) [cytoplasm] + 0.3018 Glu-tRNA(Glu) [cytoplasm] + 0.2904 Gly-tRNA(Gly) [cytoplasm] + 0.0663 His-tRNA(His) [cytoplasm] + 0.1927 Ile-tRNA(Ile) [cytoplasm] + 0.2964 Leu-tRNA(Leu) [cytoplasm] + 0.2862 Lys-tRNA(Lys) [cytoplasm] + 0.0507 Met-tRNA(Met) [cytoplasm] + 0.1339 Phe-tRNA(Phe) [cytoplasm] + 0.1647 Pro-tRNA(Pro) [cytoplasm] + 0.00099 riboflavin [cytoplasm] + 0.1854 Ser-tRNA(Ser) [cytoplasm] + 0.02 sulphate [cytoplasm] + 0.1914 Thr-tRNA(Thr) [cytoplasm] + 0.0284 Trp-tRNA(Trp) [cytoplasm] + 0.102 Tyr-tRNA(Tyr) [cytoplasm] + 0.2646 Val-tRNA(Val) [cytoplasm] + 1.1348 (1-3)-beta-D-glucan [cytoplasm] + 0.8079 mannan [cytoplasm] + lipid [cytoplasm] + 1e-06 heme a [cytoplasm] → 59.305 H+ [cytoplasm] + 58.7 phosphate [cytoplasm] + 59.276 ADP [cytoplasm] + 0.4588 tRNA(Ala) [cytoplasm] + 0.1607 tRNA(Arg) [cytoplasm] + 0.1017 tRNA(Asn) [cytoplasm] + 0.2975 tRNA(Asp) [cytoplasm] + 0.0066 tRNA(Cys) [cytoplasm] + 0.1054 tRNA(Gln) [cytoplasm] + 0.3018 tRNA(Glu) [cytoplasm] + 0.2904 tRNA(Gly) [cytoplasm] + 0.0663 tRNA(His) [cytoplasm] + 0.1927 tRNA(Ile) [cytoplasm] + 0.2964 tRNA(Leu) [cytoplasm] + 0.2862 tRNA(Lys) [cytoplasm] + 0.0507 tRNA(Met) [cytoplasm] + 0.1339 tRNA(Phe) [cytoplasm] + 0.1647 tRNA(Pro) [cytoplasm] + 0.1854 tRNA(Ser) [cytoplasm] + 0.1914 tRNA(Thr) [cytoplasm] + 0.0284 tRNA(Trp) [cytoplasm] + 0.102 tRNA(Tyr) [cytoplasm] + 0.2646 tRNA(Val) [cytoplasm] + biomass [cytoplasm]

36. insosine kinase (1850)
   ATP + inosine → H+ + IMP + ADP  (cytoplasm)

37. L-1-pyrroline-3-hydroxy-5-carboxylate spontaneous conversion to L-4-hydroxyglutamate semialdehyde (1871)
   H2O + H+ + 1-pyrroline-3-hydroxy-5-carboxylic acid → L-4-hydroxyglutamic semialdehyde  (mitochondrion)

38. L-2-amino-3-oxobutanoate decarboxylation (spontaneous) (1872)
   H+ + L-2-amino-3-oxobutanoate → CO2 + aminoacetone  (cytoplasm)

39. methylglyoxal synthase (1936)
   dihydroxyacetone phosphate → phosphate + methylglyoxal  (cytoplasm)

40. nucleoside-triphosphatase (dGTP) (1975)
   H2O + dGTP → H+ + phosphate + dGDP  (cytoplasm)

41. nucleoside-diphosphatase (dGDP) (1974)
   H2O + dGDP → H+ + phosphate + dGMP  (cytoplasm)

42. panthetheine-phosphate adenylyltransferase (1997)
   H+ + ATP + pantetheine 4'-phosphate → diphosphate + 3'-dephospho-CoA  (mitochondrion)

43. pyridoxal kinase (2025)
   ATP + pyridoxal → H+ + ADP + pyridoxal 5'-phosphate  (cytoplasm)

44. pyrimidine phosphatase (2030)
   H2O + 5-amino-6-(5-phosphoribitylamino)uracil → phosphate + 5-amino-6-(D-ribitylamino)uracil  (cytoplasm)

45. pyrimidine-nucleoside phosphorylase (uracil) (2031)
   phosphate + uridine ⇌ uracil + alpha-D-ribose 1-phosphate  (cytoplasm)

46. thiamine-phosphate kinase (2069)
   ATP + TMP → ADP + TDP  (cytoplasm)

47. thiazole phosphate synthesis (xylulose 5-phosphate) (2071)
   H+ + L-glycine + L-cysteine + O-acetyl-L-homoserine + D-xylulose 5-phosphate → pyruvate + 3 H2O + ammonium + CO2 + gamma-aminobutyrate + acetate + 4-methyl-5-(2-phosphonooxyethyl)thiazole  (cytoplasm)

48. thymidine kinase (ATP:thymidine) (2074)
   ATP + thymidine → H+ + ADP + dTMP  (cytoplasm)

49. spontaneous 2-amino-3-carboxymuconate-6-semialdehyde to quinolinate (2114)
   2-amino-3-carboxymuconate-6-semialdehyde → H2O + quinolinate  (cytoplasm)

50. alcohol dehydrogenase, (acetaldehyde to ethanol) (2115)
   H+ + NADH + acetaldehyde → NAD + ethanol  (cytoplasm)

51. sedoheptulose bisphosphatase (2126)
   sedoheptulose 1,7-bisphosphate → phosphate + sedoheptulose 7-phosphate  (cytoplasm)

52. cis-aconitate(3-) to isocitrate (2305), EC 4.2.1.3
   H2O + cis-aconitate ⇌ isocitrate  (cytoplasm)

53. succinyl-CoA:acetate CoA transferase (4039)
   succinyl-CoA + acetate ⇌ acetyl-CoA + succinate  (mitochondrion)

54. uridine hydrolase (4045)
   H2O + uridine → uracil + D-ribose  (cytoplasm)

55. DAG kinase (2512g)
   CTP + diglyceride → H+ + phosphatidate + CDP  (endoplasmic reticulum membrane)

56. lysoPA phosphatase, cytoplasm (3240g)
   H2O + 1-acyl-sn-glycerol 3-phosphate → phosphate + 1-monoglyceride  (cytoplasm)

57. lysoPA phosphatase, vacuolar membrane (3244g)
   H2O + 1-acyl-sn-glycerol 3-phosphate → phosphate + 1-monoglyceride  (vacuolar membrane)

58. lysoPA phosphatase, Golgi membrane (3248g)
   H2O + 1-acyl-sn-glycerol 3-phosphate → phosphate + 1-monoglyceride  (Golgi membrane)

59. PC phospholipase A2, lipid particle (3316g)
   H2O + phosphatidylcholine → H+ + fatty acid + 1-acylglycerophosphocholine  (lipid particle)

60. lysoPE acyltransferase, lipid particle (3312g)
   fatty acid + 1-acylglycerophosphoethanolamine → CoA + phosphatidylethanolamine  (lipid particle)

61. PE phospholipase A2, lipid particle (3324g)
   H2O + phosphatidylethanolamine → H+ + fatty acid + 1-acylglycerophosphoethanolamine  (lipid particle)

62. PA kinase, vacuolar membrane (3340g)
   ATP + phosphatidate ⇌ ADP + 1,2-diacylglycerol 3-diphosphate  (vacuolar membrane)

63. 1-acyl-sn-gylcerol-3-phosphate acyltransferase (8u), EC 2.3.1.51
   acyl-CoA + 1-acyl-sn-glycerol 3-phosphate → CoA + phosphatidate  (endoplasmic reticulum membrane)

64. 1-acyl-sn-gylcerol-3-phosphate acyltransferase (9u), EC 2.3.1.51
   acyl-CoA + 1-acyl-sn-glycerol 3-phosphate → CoA + phosphatidate  (lipid particle)

65. fatty-acid--CoA ligase (octadecadienoate), ER membrane (yli0010)
   CoA + ATP + linoleate ⇌ diphosphate + AMP + linoleoyl-CoA  (endoplasmic reticulum membrane)

66. fatty-acid--CoA ligase (octadecadienoate), lipid particle (yli0011)
   CoA + ATP + linoleate ⇌ diphosphate + AMP + linoleoyl-CoA  (lipid particle)

67. fatty-acid--CoA ligase (octadecadienoate), peroxisome (yli0012), EC 6.2.1.3
   CoA + ATP + linoleate ⇌ AMP + diphosphate + linoleoyl-CoA  (peroxisome)

68. glycerol transport, mm - cy (extra)
   glycerol [mitochondrial membrane] ⇌ glycerol [cytoplasm]

69. L-asparaginase (679)
   H2O + L-asparagine ⇌ ammonium + L-aspartate  (cytoplasm)

70. 5'-nucleotidase (dUMP) (1618)
   H2O + dUMP → phosphate + 2'-deoxyuridine  (cytoplasm)

71. deoxyuridine kinase (ATP:deoxyuridine) (1734)
   ATP + 2'-deoxyuridine → H+ + ADP + dUMP  (cytoplasm)

72. pyridoxamine kinase (2026)
   ATP + pyridoxamine → H+ + ADP + pyridoxamine 5'-phosphate  (cytoplasm)

73. pyridoxamine phosphatase (2027)
   H2O + pyridoxamine 5'-phosphate → phosphate + pyridoxamine  (cytoplasm)

74. DGPP phosphatase (3232g)
   H2O + 1,2-diacylglycerol 3-diphosphate → H+ + phosphate + phosphatidate  (Golgi membrane)

75. PA kinase, Golgi membrane (3332g)
   ATP + phosphatidate ⇌ ADP + 1,2-diacylglycerol 3-diphosphate  (Golgi membrane)